# Metabolic pathways - Aureococcus anophagefferens (part 6 of 7)
KEGG pathway aaf01100
Organism: Aureococcus anophagefferens (Eukaryotes > Protists > Stramenopiles > Pelagophytes)
Projected from a reference pathway through KEGG orthologs, so not all of it need apply to this organism.

## Further reactions
Uracil <=> Pseudouridine 5'-phosphate. Uracil + D-Ribose 5-phosphate <=> Pseudouridine 5'-phosphate + H2O (R01055, EC 4.2.1.70). Catalysed by pseudouridylate synthase: AURANDRAFT_23105.
CMP <=> Cytidine. ATP + Cytidine <=> ADP + CMP (R00513, EC 2.7.1.48). Catalysed by uridine kinase: AURANDRAFT_5257.
CMP <=> Cytidine. UTP + Cytidine <=> UDP + CMP (R00516). Catalysed by uridine kinase: AURANDRAFT_5257.
CMP <=> Cytidine. GTP + Cytidine <=> GDP + CMP (R00517, EC 2.7.1.48). Catalysed by uridine kinase: AURANDRAFT_5257.
CMP <=> Cytidine. dATP + Cytidine <=> dADP + CMP (R01548). Catalysed by uridine kinase: AURANDRAFT_5257.
CMP <=> Cytidine. dGTP + Cytidine <=> dGDP + CMP (R02091). Catalysed by uridine kinase: AURANDRAFT_5257.
CMP <=> Cytidine. dCTP + Cytidine <=> dCDP + CMP (R02371). Catalysed by uridine kinase: AURANDRAFT_5257.
CMP <=> Cytidine. dUTP + Cytidine <=> dUDP + CMP (R02372). Catalysed by uridine kinase: AURANDRAFT_5257.
CTP <=> CDP. CTP + H2O <=> CDP + Orthophosphate (R00569, EC 3.6.1.5). Catalysed by apyrase: AURANDRAFT_52656.
CDP <=> CMP. ATP + CMP <=> ADP + CDP (R00512, EC 2.7.4.14). Catalysed by UMP-CMP kinase: AURANDRAFT_22358, AURANDRAFT_32129, AURANDRAFT_35017.
CDP <=> CMP. CDP + H2O <=> CMP + Orthophosphate (R00514, EC 3.6.1.5). Catalysed by apyrase: AURANDRAFT_52656.
dCTP <=> dCMP. dCTP + H2O <=> dCMP + Diphosphate (R01668, EC 3.6.1.12). Catalysed by dCTP diphosphatase: AURANDRAFT_30607.
UTP <=> UDP. UTP + H2O <=> UDP + Orthophosphate (R00159, EC 3.6.1.5). Catalysed by apyrase: AURANDRAFT_52656.
dUDP <=> dUMP. ATP + dUMP <=> ADP + dUDP (R02098, EC 2.7.4.9). Catalysed by dTMP kinase: AURANDRAFT_33306, AURANDRAFT_35261.
L-Serine <=> D-Serine (R00589, EC 5.1.1.18). Catalysed by serine racemase: AURANDRAFT_31782.
D-Serine <=> Pyruvate. D-Serine <=> Pyruvate + Ammonia (R00221, EC 4.3.1.18). Catalysed by D-serine ammonia-lyase: AURANDRAFT_26439.
L-Serine <=> 5,10-Methylenetetrahydromethanopterin. L-Serine + 5,6,7,8-Tetrahydromethanopterin <=> 5,10-Methylenetetrahydromethanopterin + Glycine + H2O (R09099, EC 2.1.2.1). Catalysed by glycine hydroxymethyltransferase: AURANDRAFT_20758, GLYM1, GLYM2.
Chitobiose <=> N-Acetyl-D-glucosamine. Chitobiose + H2O <=> 2 N-Acetyl-D-glucosamine (R00022, EC 3.2.1.52). Catalysed by hexosaminidase: AURANDRAFT_22021, NAG1, NAG4, G2, G3, AURANDRAFT_65096.
Uroporphyrinogen I <=> Coproporphyrinogen I. Uroporphyrinogen I <=> Coproporphyrinogen I + 4 CO2 (R04972, EC 4.1.1.37). Catalysed by uroporphyrinogen decarboxylase: AURANDRAFT_12414, AURANDRAFT_30614.
Protoporphyrin <=> Magnesium protoporphyrin. ATP + Protoporphyrin + Magnesium cation + H2O <=> ADP + Orthophosphate + Magnesium protoporphyrin + 2 H+ (R03877, EC 6.6.1.1). Catalysed by magnesium chelatase subunit H: CMC1 (AURANDRAFT_65714); magnesium chelatase subunit D: AURANDRAFT_58588.
Magnesium protoporphyrin <=> Magnesium protoporphyrin monomethyl ester. S-Adenosyl-L-methionine + Magnesium protoporphyrin <=> S-Adenosyl-L-homocysteine + Magnesium protoporphyrin monomethyl ester (R04237, EC 2.1.1.11). Catalysed by magnesium-protoporphyrin O-methyltransferase: AURANDRAFT_59615.
Protochlorophyllide <=> Chlorophyllide. Chlorophyllide + NADP+ <=> Protochlorophyllide + NADPH + H+ (R03845, EC 1.3.1.33). Catalysed by protochlorophyllide reductase: AURANDRAFT_61590.
Chlorophyllide <=> Chlorophyll a. Chlorophyllide + Phytyl diphosphate <=> Chlorophyll a + Diphosphate (R06284, EC 2.5.1.62). Catalysed by chlorophyll/bacteriochlorophyll a synthase: AURANDRAFT_54854.
7(1)-Hydroxychlorophyllide a <=> Chlorophyllide b. 7(1)-Hydroxychlorophyllide a + NAD+ <=> Chlorophyllide b + NADH + H+ (R08914, EC 1.1.1.294). Catalysed by chlorophyll(ide) b reductase: AURANDRAFT_24309.
7(1)-Hydroxychlorophyllide a <=> Chlorophyllide b. 7(1)-Hydroxychlorophyllide a + NADP+ <=> Chlorophyllide b + NADPH + H+ (R08915, EC 1.1.1.294). Catalysed by chlorophyll(ide) b reductase: AURANDRAFT_24309.
Divinylprotochlorophyllide <=> Protochlorophyllide. Divinylprotochlorophyllide + NADPH + H+ <=> Protochlorophyllide + NADP+ (R06896, EC 1.3.1.75). Catalysed by divinyl chlorophyllide a 8-vinyl-reductase: AURANDRAFT_20831.
Heme <=> Heme O. Heme + H2O + trans,trans-Farnesyl diphosphate <=> Heme O + Diphosphate (R07411, EC 2.5.1.141). Catalysed by heme o synthase: AURANDRAFT_3278.
Heme O <=> Heme A. Heme O + H2O + 2 Acceptor <=> Heme A + 2 Reduced acceptor (R07412, EC 1.17.99.9). Catalysed by heme a synthase: AURANDRAFT_2874.
Heme <=> Biliverdin. Heme + 6 Reduced ferredoxin + 3 Oxygen + 6 H+ <=> Biliverdin + Fe2+ + CO + 6 Oxidized ferredoxin + 3 H2O (R11579, EC 1.14.15.20). Catalysed by heme oxygenase (biliverdin-producing, ferredoxin): AURANDRAFT_53998.
L-Proline <=> Hydroxyproline. L-Proline + 2-Oxoglutarate + Oxygen <=> Hydroxyproline + Succinate + CO2 (R01252, EC 1.14.11.2). Catalysed by prolyl 4-hydroxylase: AURANDRAFT_14928, AURANDRAFT_15704, AURANDRAFT_26622, AURANDRAFT_39521, AURANDRAFT_61447, AURANDRAFT_64365, AURANDRAFT_69455.
Hydroxyproline <=> L-1-Pyrroline-3-hydroxy-5-carboxylate. Hydroxyproline + NAD+ <=> L-1-Pyrroline-3-hydroxy-5-carboxylate + NADH + H+ (R03291, EC 1.5.1.2). Catalysed by pyrroline-5-carboxylate reductase: P5CR1, P5CR2.
Hydroxyproline <=> L-1-Pyrroline-3-hydroxy-5-carboxylate. Hydroxyproline + NADP+ <=> L-1-Pyrroline-3-hydroxy-5-carboxylate + NADPH + H+ (R03293, EC 1.5.1.2). Catalysed by pyrroline-5-carboxylate reductase: P5CR1, P5CR2.
alpha-D-Ribose 1-phosphate <=> D-Ribose 5-phosphate (R01057, EC 5.4.2.2). Catalysed by phosphoglucomutase: GPM, GPM2.
UMP <=> Uridine. UMP + H2O <=> Uridine + Orthophosphate (R00963, EC 3.1.3.5). Catalysed by 5'-nucleotidase: NTD4.
UMP <=> Uracil. UMP + Diphosphate <=> Uracil + 5-Phospho-alpha-D-ribose 1-diphosphate (R00966, EC 2.4.2.9). Catalysed by uracil phosphoribosyltransferase: AURANDRAFT_20258.
UMP <=> Uridine. UTP + Uridine <=> UDP + UMP (R00967). Catalysed by uridine kinase: AURANDRAFT_5257.
UMP <=> Uridine. GTP + Uridine <=> GDP + UMP (R00968, EC 2.7.1.48). Catalysed by uridine kinase: AURANDRAFT_5257.
UMP <=> Uridine. ITP + Uridine <=> IDP + UMP (R00970). Catalysed by uridine kinase: AURANDRAFT_5257.
UMP <=> Uridine. dGTP + Uridine <=> dGDP + UMP (R01880). Catalysed by uridine kinase: AURANDRAFT_5257.
UMP <=> Uridine. dTTP + Uridine <=> dTDP + UMP (R02097). Catalysed by uridine kinase: AURANDRAFT_5257.
UMP <=> Uridine. dCTP + Uridine <=> dCDP + UMP (R02327). Catalysed by uridine kinase: AURANDRAFT_5257.
UMP <=> Uridine. dUTP + Uridine <=> dUDP + UMP (R02332). Catalysed by uridine kinase: AURANDRAFT_5257.
Riboflavin <=> FMN. FMN + H2O <=> Riboflavin + Orthophosphate (R00548, EC 3.1.3.2). Catalysed by tartrate-resistant acid phosphatase type 5: AURANDRAFT_20814, AURANDRAFT_61657.
Thiamin diphosphate <=> Thiamin monophosphate. Thiamin diphosphate + H2O <=> Thiamin monophosphate + Orthophosphate (R00615, EC 3.6.1.15). Catalysed by nucleoside-triphosphatase: AURANDRAFT_28872.
Thiamin diphosphate <=> Thiamin triphosphate. Thiamin diphosphate + ADP <=> Thiamin triphosphate + AMP (R11319, EC 2.7.4.3). Catalysed by adenylate kinase: AURANDRAFT_21818, AURANDRAFT_26170, AURANDRAFT_27862, AURANDRAFT_58655.
1-Phosphatidyl-D-myo-inositol <=> Inositol 1-phosphate. 1-Phosphatidyl-D-myo-inositol + H2O <=> Inositol 1-phosphate + 1,2-Diacyl-sn-glycerol (R03332, EC 3.1.4.11). Catalysed by phosphatidylinositol phospholipase C, delta: PLC1, AURANDRAFT_54465.
Inositol 1-phosphate <=> myo-Inositol. Inositol 1-phosphate + H2O <=> myo-Inositol + Orthophosphate (R01185, EC 3.1.3.25). Catalysed by myo-inositol-1(or 4)-monophosphatase: AURANDRAFT_71596; inositol-phosphate phosphatase / L-galactose 1-phosphate phosphatase / histidinol-phosphatase: AURANDRAFT_4399.
myo-Inositol <=> 2,4,6/3,5-Pentahydroxycyclohexanone. myo-Inositol + NAD+ <=> 2,4,6/3,5-Pentahydroxycyclohexanone + NADH + H+ (R01183, EC 1.1.1.18). Catalysed by myo-inositol 2-dehydrogenase / D-chiro-inositol 1-dehydrogenase: AURANDRAFT_30242.
myo-Inositol + CDP-diacylglycerol <=> 1-Phosphatidyl-D-myo-inositol. CDP-diacylglycerol + myo-Inositol <=> CMP + 1-Phosphatidyl-D-myo-inositol (R01802, EC 2.7.8.11). Catalysed by CDP-diacylglycerol--inositol 3-phosphatidyltransferase: AURANDRAFT_24316.
1-Phosphatidyl-D-myo-inositol <=> 1-Phosphatidyl-1D-myo-inositol 3-phosphate. 1-Phosphatidyl-1D-myo-inositol 3-phosphate + H2O <=> 1-Phosphatidyl-D-myo-inositol + Orthophosphate (R03363, EC 3.1.3.64, 3.1.3.67). Catalysed by myotubularin: AURANDRAFT_1309; phosphatidylinositol-3,4,5-trisphosphate 3-phosphatase and dual-specificity protein phosphatase PTEN: AURANDRAFT_26423, AURANDRAFT_28007.
alpha,alpha-Trehalose <=> D-Glucose. alpha,alpha-Trehalose + H2O <=> 2 D-Glucose (R00010, EC 3.2.1.28). Catalysed by alpha,alpha-trehalase: AURANDRAFT_70774.
UDP-glucose <=> alpha,alpha'-Trehalose 6-phosphate. UDP-glucose + alpha-D-Glucose 6-phosphate <=> UDP + alpha,alpha'-Trehalose 6-phosphate (R02737, EC 2.4.1.15). Catalysed by trehalose 6-phosphate synthase: AURANDRAFT_28181; trehalose 6-phosphate synthase/phosphatase: AURANDRAFT_22806, AURANDRAFT_29889, TPP (AURANDRAFT_53568), AURANDRAFT_70085.
alpha,alpha'-Trehalose 6-phosphate <=> alpha,alpha-Trehalose. alpha,alpha'-Trehalose 6-phosphate + H2O <=> alpha,alpha-Trehalose + Orthophosphate (R02778, EC 3.1.3.12). Catalysed by trehalose 6-phosphate phosphatase: AURANDRAFT_19820, AURANDRAFT_71903; trehalose 6-phosphate synthase/phosphatase: AURANDRAFT_22806, AURANDRAFT_29889, TPP, AURANDRAFT_70085.
Cellobiose <=> D-Glucose. Cellobiose + H2O <=> 2 D-Glucose (R00306, EC 3.2.1.21). Catalysed by beta-glucosidase: AURANDRAFT_64764.
Cellodextrin <=> Cellobiose. Cellodextrin + (n-2) H2O <=> (n-2) D-Glucose + Cellobiose (R02887, EC 3.2.1.21). Catalysed by beta-glucosidase: AURANDRAFT_64764.
UDP-glucose <=> 1,3-beta-D-Glucan. UDP-glucose + 1,3-beta-D-Glucan <=> UDP + 1,3-beta-D-Glucan (R03118, EC 2.4.1.34). Catalysed by 1,3-beta-glucan synthase: AURANDRAFT_2915.
1,3-beta-D-Glucan <=> D-Glucose. 1,3-beta-D-Glucan + H2O <=> D-Glucose + 1,3-beta-D-Glucan (R00308, EC 3.2.1.58). Catalysed by glucan 1,3-beta-glucosidase: BGL1 (AURANDRAFT_52451).
beta-D-Glucoside <=> D-Glucose. beta-D-Glucoside + H2O <=> D-Glucose + ROH (R03527, EC 3.2.1.21). Catalysed by beta-glucosidase: AURANDRAFT_64764.
D-Glucuronolactone <=> D-Glucarate. D-Glucuronolactone + NAD+ + 2 H2O <=> D-Glucarate + NADH + H+ (R02957, EC 1.2.1.3). Catalysed by aldehyde dehydrogenase (NAD+): ALD5.
Indole-3-acetaldehyde <=> Indole-3-acetate. Indole-3-acetaldehyde + NAD+ + H2O <=> Indole-3-acetate + NADH + H+ (R02678, EC 1.2.1.3). Catalysed by aldehyde dehydrogenase (NAD+): ALD5.
(Indol-3-yl)acetamide <=> 3-Indoleacetonitrile. (Indol-3-yl)acetamide <=> 3-Indoleacetonitrile + H2O (R04020, EC 4.2.1.84). Catalysed by nitrile hydratase subunit alpha: NHY (AURANDRAFT_25066).
L-Formylkynurenine <=> Formylanthranilate. L-Formylkynurenine + H2O <=> Formylanthranilate + L-Alanine (R03936, EC 3.7.1.3). Catalysed by kynureninase: AURANDRAFT_33803.
Anthranilate <=> L-Kynurenine. L-Kynurenine + H2O <=> Anthranilate + L-Alanine (R00987, EC 3.7.1.3). Catalysed by kynureninase: AURANDRAFT_33803.
L-Kynurenine <=> 4-(2-Aminophenyl)-2,4-dioxobutanoate. L-Kynurenine + 2-Oxoglutarate <=> 4-(2-Aminophenyl)-2,4-dioxobutanoate + L-Glutamate (R01956, EC 2.6.1.7). Catalysed by kynurenine---oxoglutarate transaminase / cysteine-S-conjugate beta-lyase / glutamine---phenylpyruvate transaminase: AURANDRAFT_11479, AURANDRAFT_27554; kynurenine/2-aminoadipate aminotransferase: AURANDRAFT_22616, AURANDRAFT_31446, AURANDRAFT_34539.
Nicotinate D-ribonucleotide <=> Nicotinate. Nicotinate D-ribonucleotide + Diphosphate + ADP + Orthophosphate <=> Nicotinate + 5-Phospho-alpha-D-ribose 1-diphosphate + ATP + H2O + H+ (R01724, EC 6.3.4.21). Catalysed by nicotinate phosphoribosyltransferase: AURANDRAFT_70017.
Nicotinate D-ribonucleotide <=> Deamino-NAD+. Deamino-NAD+ + H2O <=> AMP + Nicotinate D-ribonucleotide (R03004, EC 3.6.1.22). Catalysed by NAD+ diphosphatase: AURANDRAFT_5532.
Nicotinate D-ribonucleotide <=> Nicotinate D-ribonucleoside. Nicotinate D-ribonucleotide + H2O <=> Nicotinate D-ribonucleoside + Orthophosphate (R03346, EC 3.1.3.5, 3.1.3.-). Catalysed by 5'-nucleotidase: NTD4; IMP and pyridine-specific 5'-nucleotidase: AURANDRAFT_18663.
NAD+ <=> NADP+. ATP + NAD+ <=> ADP + NADP+ (R00104, EC 2.7.1.23). Catalysed by NAD+ kinase: AURANDRAFT_53187.
NAD+ <=> Nicotinamide. NAD+ + Histone N6-acetyl-L-lysine + H2O <=> Nicotinamide + Histone-L-lysine + O-Acetyl-ADP-ribose + H+ (R10633, EC 2.3.1.286). Catalysed by NAD-dependent protein deacetylase sirtuin 2: AURANDRAFT_27485; NAD-dependent protein deacetylase sirtuin 6: AURANDRAFT_4190.
NAD+ <=> Nicotinamide. NAD+ + Protein N6-acetyl-L-lysine + H2O <=> Nicotinamide + Protein lysine + O-Acetyl-ADP-ribose + H+ (R10634, EC 2.3.1.286). Catalysed by NAD-dependent protein deacetylase sirtuin 2: AURANDRAFT_27485; NAD-dependent protein deacetylase sirtuin 6: AURANDRAFT_4190.
NAD+ <=> NADP+. NADPH + NAD+ + H+ <=> NADP+ + NADH + H+ (R13176, EC 7.1.1.1). Catalysed by proton-translocating NAD(P)+ transhydrogenase: AURANDRAFT_282, AURANDRAFT_51957.
dGDP <=> dGTP. dGTP + Pyruvate <=> dGDP + Phosphoenolpyruvate (R01858, EC 2.7.1.40). Catalysed by pyruvate kinase: PYK2, PYK1, PYK6, PYK4.
dGDP <=> dGMP. ATP + dGMP <=> ADP + dGDP (R02090, EC 2.7.4.8). Catalysed by guanylate kinase: AURANDRAFT_69957.
dCDP <=> dCMP. ATP + dCMP <=> ADP + dCDP (R01665, EC 2.7.4.14). Catalysed by UMP-CMP kinase: AURANDRAFT_22358, AURANDRAFT_32129, AURANDRAFT_35017.
dCDP <=> dCMP. dCDP + H2O <=> dCMP + Orthophosphate (R01667, EC 3.6.1.12). Catalysed by dCTP diphosphatase: AURANDRAFT_30607.
Links Enzyme N6-(lipoyl)lysine + 4-Methyl-2-oxopentanoate and [Dihydrolipoyllysine-residue (2-methylpropanoyl)transferase] S-(3-methylbutanoyl)dihydrolipoyllysine. 4-Methyl-2-oxopentanoate + Enzyme N6-(lipoyl)lysine <=> [Dihydrolipoyllysine-residue (2-methylpropanoyl)transferase] S-(3-methylbutanoyl)dihydrolipoyllysine + CO2 (R01702, EC 1.2.4.4). Catalysed by 2-oxoisovalerate dehydrogenase E1 component subunit alpha: AURANDRAFT_32248; 2-oxoisovalerate dehydrogenase E1 component subunit beta: AURANDRAFT_26334.
GDP-mannose <=> GDP-L-gulose (R07672, EC 5.1.3.18). Catalysed by GDP-D-mannose 3', 5'-epimerase: AURANDRAFT_69812.
GDP-L-gulose <=> GDP-L-galactose (R07673, EC 5.1.3.-). Catalysed by GDP-D-mannose 3', 5'-epimerase: AURANDRAFT_69812.
4-Aminobutanoate <=> Homocarnosine. Homocarnosine + H2O <=> 4-Aminobutanoate + L-Histidine (R01992, EC 3.4.13.18). Catalysed by cytosolic nonspecific dipeptidase: AURANDRAFT_29643.
Pyridoxamine phosphate <=> Pyridoxamine. ATP + Pyridoxamine <=> ADP + Pyridoxamine phosphate (R02493, EC 2.7.1.35). Catalysed by pyridoxine kinase: AURANDRAFT_35023.
O-Phospho-L-serine <=> L-Cysteine. O-Phospho-L-serine + Hydrogen sulfide <=> L-Cysteine + Orthophosphate (R07274, EC 2.5.1.47). Catalysed by cysteine synthase: AURANDRAFT_30577, AURANDRAFT_31740, AURANDRAFT_34813, AURANDRAFT_59252.
Estrone <=> Estradiol-17beta. Estradiol-17beta + NAD+ <=> Estrone + NADH + H+ (R02352, EC 1.1.1.62). Catalysed by 17beta-estradiol 17-dehydrogenase / very-long-chain 3-oxoacyl-CoA reductase: AURANDRAFT_32512.
Estriol <=> 16alpha-Hydroxyestrone. Estriol + NAD+ <=> 16alpha-Hydroxyestrone + NADH + H+ (R04681, EC 1.1.1.62). Catalysed by 17beta-estradiol 17-dehydrogenase / very-long-chain 3-oxoacyl-CoA reductase: AURANDRAFT_32512.
Estriol <=> 16alpha-Hydroxyestrone. Estriol + NADP+ <=> 16alpha-Hydroxyestrone + NADPH + H+ (R04682, EC 1.1.1.62). Catalysed by 17beta-estradiol 17-dehydrogenase / very-long-chain 3-oxoacyl-CoA reductase: AURANDRAFT_32512.
Estrone <=> Estradiol-17beta. Estradiol-17beta + NADP+ <=> Estrone + NADPH + H+ (R02353, EC 1.1.1.62). Catalysed by 17beta-estradiol 17-dehydrogenase / very-long-chain 3-oxoacyl-CoA reductase: AURANDRAFT_32512.
dTMP <=> dTDP. dTDP + H2O <=> dTMP + Orthophosphate (R02092, EC 3.6.1.5). Catalysed by apyrase: AURANDRAFT_52656.
dTDP <=> dTTP. dTTP + H2O <=> dTDP + Orthophosphate (R02095, EC 3.6.1.5). Catalysed by apyrase: AURANDRAFT_52656.
Thymidine <=> dTMP. dTMP + H2O <=> Thymidine + Orthophosphate (R01569, EC 3.1.3.5). Catalysed by 5'-nucleotidase: NTD4.
3-Oxopimeloyl-CoA <=> Glutaryl-CoA. 3-Oxopimeloyl-CoA + CoA <=> Glutaryl-CoA + Acetyl-CoA (R05586, EC 2.3.1.16). Catalysed by acetyl-CoA acyltransferase: AAT1.
Biotin <=> Biotinyl-5'-AMP. ATP + Biotin <=> Diphosphate + Biotinyl-5'-AMP (R01074, EC 6.3.4.15). Catalysed by BirA family transcriptional regulator, biotin operon repressor / biotin---[acetyl-CoA-carboxylase] ligase: BPL2 (AURANDRAFT_64251).
Biotinyl-5'-AMP <=> Holo-[carboxylase]. Biotinyl-5'-AMP + Apo-[carboxylase] <=> AMP + Holo-[carboxylase] (R05145, EC 6.3.4.15). Catalysed by BirA family transcriptional regulator, biotin operon repressor / biotin---[acetyl-CoA-carboxylase] ligase: BPL2.
Urea <=> HCO3-. Urea + 2 H2O <=> HCO3- + 2 Ammonia (R13420, EC 3.5.1.5). Catalysed by urease: URE1 (AURANDRAFT_77851), URE2 (AURANDRAFT_77852).
6-Pyruvoyltetrahydropterin <=> 6-Lactoyl-5,6,7,8-tetrahydropterin. 6-Lactoyl-5,6,7,8-tetrahydropterin + NADP+ <=> 6-Pyruvoyltetrahydropterin + NADPH + H+ (R04285, EC 1.1.1.184). Catalysed by carbonyl reductase 1: AURANDRAFT_20875, AURANDRAFT_58590.
7,8-Dihydrobiopterin <=> Sepiapterin. 7,8-Dihydrobiopterin + NADP+ <=> Sepiapterin + NADPH + H+ (R02975, EC 1.1.1.184). Catalysed by carbonyl reductase 1: AURANDRAFT_20875, AURANDRAFT_58590.
4a-Hydroxytetrahydrobiopterin <=> Dihydrobiopterin. 4a-Hydroxytetrahydrobiopterin <=> Dihydrobiopterin + H2O (R04734, EC 4.2.1.96). Catalysed by 4a-hydroxytetrahydrobiopterin dehydratase: AURANDRAFT_8762.
Tetrahydrobiopterin <=> 7,8-Dihydrobiopterin. Tetrahydrobiopterin + NADP+ <=> 7,8-Dihydrobiopterin + NADPH + H+ (R11765, EC 1.5.1.3). Catalysed by dihydrofolate reductase: AURANDRAFT_7393.
Naringenin <=> Naringenin 7-O-beta-D-glucoside. Naringenin 7-O-beta-D-glucoside + H2O <=> Naringenin + beta-D-Glucose (R13081, EC 3.2.1.21). Catalysed by beta-glucosidase: AURANDRAFT_64764.
N-Acetylneuraminate <=> N-Acetyl-D-mannosamine. N-Acetylneuraminate <=> N-Acetyl-D-mannosamine + Pyruvate (R01811, EC 4.1.3.3). Catalysed by N-acetylneuraminate lyase: AURANDRAFT_4572.
(S)-4-Hydroxymandelonitrile <=> Dhurrin. Dhurrin + H2O <=> (S)-4-Hydroxymandelonitrile + beta-D-Glucose (R10035, EC 3.2.1.21). Catalysed by beta-glucosidase: AURANDRAFT_64764.
Sphinganine <=> Sphinganine 1-phosphate. ATP + Sphinganine <=> ADP + Sphinganine 1-phosphate (R02976, EC 2.7.1.91). Catalysed by sphingosine kinase: AURANDRAFT_63325.
Sphinganine 1-phosphate <=> Ethanolamine phosphate. Sphinganine 1-phosphate <=> Ethanolamine phosphate + Hexadecanal (R02464, EC 4.1.2.27). Catalysed by sphinganine-1-phosphate aldolase: AURANDRAFT_27290.
Sphinganine <=> Dihydroceramide. Dihydroceramide + H2O <=> Fatty acid + Sphinganine (R06518, EC 3.5.1.23). Catalysed by neutral ceramidase: AURANDRAFT_53967.
Phytosphingosine <=> Phytoceramide. Phytoceramide + H2O <=> Fatty acid + Phytosphingosine (R06528, EC 3.5.1.23). Catalysed by neutral ceramidase: AURANDRAFT_53967.
N-Acylsphingosine <=> Glucosylceramide. Glucosylceramide + H2O <=> D-Glucose + N-Acylsphingosine (R01498, EC 3.2.1.45). Catalysed by glucosylceramidase: AURANDRAFT_72107.
Galactosylceramide <=> Sulfatide. Sulfatide + H2O <=> Galactosylceramide + Sulfate (R04856, EC 3.1.6.8). Catalysed by arylsulfatase A: AURANDRAFT_1628, AURANDRAFT_22237.
S-(Hydroxymethyl)glutathione <=> S-Formylglutathione. S-(Hydroxymethyl)glutathione + NAD+ <=> S-Formylglutathione + NADH + H+ (R06983, EC 1.1.1.284). Catalysed by S-(hydroxymethyl)glutathione dehydrogenase / alcohol dehydrogenase: AURANDRAFT_70084.
Dopamine <=> 3-Methoxytyramine. S-Adenosyl-L-methionine + Dopamine <=> S-Adenosyl-L-homocysteine + 3-Methoxytyramine (R04301, EC 2.1.1.6). Catalysed by catechol O-methyltransferase: AURANDRAFT_61383, AURANDRAFT_7169.
Homovanillate <=> 3,4-Dihydroxyphenylacetate. S-Adenosyl-L-methionine + 3,4-Dihydroxyphenylacetate <=> S-Adenosyl-L-homocysteine + Homovanillate (R03304, EC 2.1.1.6). Catalysed by catechol O-methyltransferase: AURANDRAFT_61383, AURANDRAFT_7169.
Propanoate <=> Propanoyl-CoA. ATP + Propanoate + CoA <=> AMP + Diphosphate + Propanoyl-CoA (R00925, EC 6.2.1.1). Catalysed by acetyl-CoA synthetase: AURANDRAFT_52742, ACS4.
D-Tagatose 6-phosphate <=> D-Tagatose 1,6-bisphosphate. D-Tagatose 6-phosphate + ATP <=> D-Tagatose 1,6-bisphosphate + ADP (R03236, EC 2.7.1.11). Catalysed by 6-phosphofructokinase 1: AURANDRAFT_2057, AURANDRAFT_2184, AURANDRAFT_31362.
D-Tagatose 6-phosphate <=> D-Tagatose 1,6-bisphosphate. CTP + D-Tagatose 6-phosphate <=> CDP + D-Tagatose 1,6-bisphosphate (R03237, EC 2.7.1.11). Catalysed by 6-phosphofructokinase 1: AURANDRAFT_2057, AURANDRAFT_2184, AURANDRAFT_31362.
D-Tagatose 6-phosphate <=> D-Tagatose 1,6-bisphosphate. UTP + D-Tagatose 6-phosphate <=> UDP + D-Tagatose 1,6-bisphosphate (R03238, EC 2.7.1.11). Catalysed by 6-phosphofructokinase 1: AURANDRAFT_2057, AURANDRAFT_2184, AURANDRAFT_31362.
D-Tagatose 6-phosphate <=> D-Tagatose 1,6-bisphosphate. ITP + D-Tagatose 6-phosphate <=> IDP + D-Tagatose 1,6-bisphosphate (R03239, EC 2.7.1.11). Catalysed by 6-phosphofructokinase 1: AURANDRAFT_2057, AURANDRAFT_2184, AURANDRAFT_31362.
1D-myo-Inositol 1,4-bisphosphate <=> myo-Inositol 4-phosphate. 1D-myo-Inositol 1,4-bisphosphate + H2O <=> myo-Inositol 4-phosphate + Orthophosphate (R03393, EC 3.1.3.57). Catalysed by 3'(2'), 5'-bisphosphate nucleotidase / inositol polyphosphate 1-phosphatase: AURANDRAFT_70779.
myo-Inositol 4-phosphate <=> myo-Inositol. myo-Inositol 4-phosphate + H2O <=> myo-Inositol + Orthophosphate (R01186, EC 3.1.3.25). Catalysed by myo-inositol-1(or 4)-monophosphatase: AURANDRAFT_71596; inositol-phosphate phosphatase / L-galactose 1-phosphate phosphatase / histidinol-phosphatase: AURANDRAFT_4399.
4-Aminobutyraldehyde <=> 4-Aminobutanoate. 4-Aminobutyraldehyde + NADP+ + H2O <=> 4-Aminobutanoate + NADPH + H+ (R01986, EC 1.2.1.3). Catalysed by aldehyde dehydrogenase (NAD+): ALD5.
4-Aminobutyraldehyde <=> 4-Aminobutanoate. 4-Aminobutyraldehyde + NAD+ + H2O <=> 4-Aminobutanoate + NADH + H+ (R02549, EC 1.2.1.3). Catalysed by aldehyde dehydrogenase (NAD+): ALD5.
L-Adrenaline <=> L-Metanephrine. S-Adenosyl-L-methionine + L-Adrenaline <=> S-Adenosyl-L-homocysteine + L-Metanephrine (R02920, EC 2.1.1.6). Catalysed by catechol O-methyltransferase: AURANDRAFT_61383, AURANDRAFT_7169.
3,4-Dihydroxymandelaldehyde <=> 3,4-Dihydroxyphenylethyleneglycol. 3,4-Dihydroxyphenylethyleneglycol + NAD+ <=> 3,4-Dihydroxymandelaldehyde + NADH + H+ (R04880, EC 1.1.1.1). Catalysed by S-(hydroxymethyl)glutathione dehydrogenase / alcohol dehydrogenase: AURANDRAFT_70084.
3,4-Dihydroxyphenylethyleneglycol <=> 3-Methoxy-4-hydroxyphenylethyleneglycol. S-Adenosyl-L-methionine + 3,4-Dihydroxyphenylethyleneglycol <=> S-Adenosyl-L-homocysteine + 3-Methoxy-4-hydroxyphenylethyleneglycol (R04881, EC 2.1.1.6). Catalysed by catechol O-methyltransferase: AURANDRAFT_61383, AURANDRAFT_7169.
3,4-Dihydroxymandelate <=> 3-Methoxy-4-hydroxymandelate. S-Adenosyl-L-methionine + 3,4-Dihydroxymandelate <=> S-Adenosyl-L-homocysteine + 3-Methoxy-4-hydroxymandelate (R04887, EC 2.1.1.6). Catalysed by catechol O-methyltransferase: AURANDRAFT_61383, AURANDRAFT_7169.
L-Noradrenaline <=> L-Normetanephrine. S-Adenosyl-L-methionine + L-Noradrenaline <=> S-Adenosyl-L-homocysteine + L-Normetanephrine (R02534, EC 2.1.1.6). Catalysed by catechol O-methyltransferase: AURANDRAFT_61383, AURANDRAFT_7169.
L-Glutamate 5-semialdehyde <=> L-Glutamate. L-Glutamate 5-semialdehyde + NAD+ + H2O <=> L-Glutamate + NADH + H+ (R00245, EC 1.2.1.88). Catalysed by 1-pyrroline-5-carboxylate dehydrogenase: ALD6.
3'-Phosphoadenylyl sulfate <=> Adenylyl sulfate. 3'-Phosphoadenylyl sulfate + H2O <=> Adenylyl sulfate + Orthophosphate (R00508, EC 3.1.3.7). Catalysed by 3'(2'), 5'-bisphosphate nucleotidase / inositol polyphosphate 1-phosphatase: AURANDRAFT_70779.
alpha-D-Galactose 1-phosphate <=> UDP-alpha-D-galactose. UTP + alpha-D-Galactose 1-phosphate <=> Diphosphate + UDP-alpha-D-galactose (R00502, EC 2.7.7.64). Catalysed by UDP-sugar pyrophosphorylase: AURANDRAFT_22705, AURANDRAFT_23667, AURANDRAFT_28944, AURANDRAFT_70780.
UDP-L-arabinose <=> UDP-L-arabinofuranose (R09009, EC 5.4.99.9). Catalysed by UDP-galactopyranose mutase: AURANDRAFT_12440, AURANDRAFT_14330.
Arabinan <=> L-Arabinose. Arabinan + H2O <=> Arabinan + L-Arabinose (R01762, EC 3.2.1.55). Catalysed by non-reducing end alpha-L-arabinofuranosidase: AURANDRAFT_1957, AURANDRAFT_21400.
Lactose <=> alpha-D-Glucose + D-Galactose. Lactose + H2O <=> alpha-D-Glucose + D-Galactose (R01678, EC 3.2.1.23). Catalysed by beta-galactosidase: AURANDRAFT_31836.
alpha-D-Galactosyl-(1->3)-1D-myo-inositol <=> Raffinose. alpha-D-Galactosyl-(1->3)-1D-myo-inositol + Sucrose <=> myo-Inositol + Raffinose (R02411, EC 2.4.1.82). Catalysed by raffinose synthase: AURANDRAFT_61137.
Raffinose <=> Sucrose. Raffinose + H2O <=> D-Galactose + Sucrose (R01103, EC 3.2.1.22). Catalysed by alpha-galactosidase: AURANDRAFT_20459, AURANDRAFT_2775, AURANDRAFT_27878, AURANDRAFT_29988, AURANDRAFT_35927.
Melibiose <=> D-Glucose. Melibiose + H2O <=> D-Galactose + D-Glucose (R01101, EC 3.2.1.22). Catalysed by alpha-galactosidase: AURANDRAFT_20459, AURANDRAFT_2775, AURANDRAFT_27878, AURANDRAFT_29988, AURANDRAFT_35927.
D-Gal alpha 1->6D-Gal alpha 1->6D-Glucose <=> D-Galactose. D-Gal alpha 1->6D-Gal alpha 1->6D-Glucose + H2O <=> D-Galactose + Melibiose (R05549, EC 3.2.1.22). Catalysed by alpha-galactosidase: AURANDRAFT_20459, AURANDRAFT_2775, AURANDRAFT_27878, AURANDRAFT_29988, AURANDRAFT_35927.
Raffinose <=> Stachyose. Stachyose + H2O <=> Raffinose + D-Galactose (R03634, EC 3.2.1.22). Catalysed by alpha-galactosidase: AURANDRAFT_20459, AURANDRAFT_2775, AURANDRAFT_27878, AURANDRAFT_29988, AURANDRAFT_35927.
sn-Glycerol 3-phosphate <=> Glycerone phosphate. sn-Glycerol 3-phosphate + NAD+ <=> Glycerone phosphate + NADH + H+ (R00842, EC 1.1.1.8). Catalysed by glycerol-3-phosphate dehydrogenase (NAD+): AURANDRAFT_30546.
sn-Glycerol 3-phosphate <=> Glycerol. ATP + Glycerol <=> ADP + sn-Glycerol 3-phosphate (R00847, EC 2.7.1.30). Catalysed by glycerol kinase: AURANDRAFT_26073.
sn-Glycerol 3-phosphate <=> Glycerone phosphate. sn-Glycerol 3-phosphate + FAD <=> Glycerone phosphate + FADH2 (R00848, EC 1.1.5.3). Catalysed by glycerol-3-phosphate dehydrogenase: AURANDRAFT_72359.
2-Acetyl-1-alkyl-sn-glycero-3-phosphocholine <=> 1-Organyl-2-lyso-sn-glycero-3-phosphocholine. 2-Acetyl-1-alkyl-sn-glycero-3-phosphocholine + H2O <=> 1-Organyl-2-lyso-sn-glycero-3-phosphocholine + Acetate (R04452, EC 3.1.1.47). Catalysed by platelet-activating factor acetylhydrolase IB subunit alpha: AURANDRAFT_67266.
1,2-Diacyl-sn-glycerol <=> Phosphatidate. ATP + 1,2-Diacyl-sn-glycerol <=> ADP + Phosphatidate (R02240, EC 2.7.1.107). Catalysed by diacylglycerol kinase (ATP): Pete (AURANDRAFT_22252).
1,2-Diacyl-3-beta-D-galactosyl-sn-glycerol <=> 1,2-Diacyl-sn-glycerol. UDP-alpha-D-galactose + 1,2-Diacyl-sn-glycerol <=> UDP + 1,2-Diacyl-3-beta-D-galactosyl-sn-glycerol (R02691, EC 2.4.1.46). Catalysed by 1,2-diacylglycerol 3-beta-galactosyltransferase: AURANDRAFT_1716, AURANDRAFT_24670.
1,2-Diacyl-sn-glycerol <=> Triacylglycerol. Phospholipid + 1,2-Diacyl-sn-glycerol <=> Lysophospholipid + Triacylglycerol (R05333, EC 2.3.1.158). Catalysed by phospholipid:diacylglycerol acyltransferase: AURANDRAFT_1287, AURANDRAFT_23177.
1,2-Diacyl-3-beta-D-galactosyl-sn-glycerol <=> Digalactosyl-diacylglycerol. 1,2-Diacyl-3-beta-D-galactosyl-sn-glycerol + UDP-alpha-D-galactose <=> Digalactosyl-diacylglycerol + UDP (R04469, EC 2.4.1.241). Catalysed by digalactosyldiacylglycerol synthase: AURANDRAFT_2181, AURANDRAFT_23035.
N-Acetyl-D-glucosamine 6-phosphate <=> D-Glucosamine 6-phosphate. N-Acetyl-D-glucosamine 6-phosphate + H2O <=> D-Glucosamine 6-phosphate + Acetate (R02059, EC 3.5.1.25). Catalysed by N-acetylglucosamine-6-phosphate deacetylase: OGT1 (AURANDRAFT_28123).
Phytic acid <=> 1-Diphosinositol pentakisphosphate. ATP + Phytic acid <=> ADP + 1-Diphosinositol pentakisphosphate (R05799, EC 2.7.4.24). Catalysed by inositol-hexakisphosphate/diphosphoinositol-pentakisphosphate 1-kinase: ACP1 (AURANDRAFT_54159).
5-PP-InsP5 <=> 1D-myo-Inositol 1,5-bis(diphosphate) 2,3,4,6-tetrakisphosphate. ATP + 5-PP-InsP5 <=> ADP + 1D-myo-Inositol 1,5-bis(diphosphate) 2,3,4,6-tetrakisphosphate (R08964, EC 2.7.4.24). Catalysed by inositol-hexakisphosphate/diphosphoinositol-pentakisphosphate 1-kinase: ACP1.
Lactosylceramide <=> Globotriaosylceramide. H2O + Globotriaosylceramide <=> D-Galactose + Lactosylceramide (R05961, EC 3.2.1.22). Catalysed by alpha-galactosidase: AURANDRAFT_20459, AURANDRAFT_2775, AURANDRAFT_27878, AURANDRAFT_29988, AURANDRAFT_35927.
Globotriaosylceramide <=> Globoside. H2O + Globoside <=> N-Acetyl-D-galactosamine + Globotriaosylceramide (R05963, EC 3.2.1.52). Catalysed by hexosaminidase: AURANDRAFT_22021, NAG1, NAG4, G2, G3, AURANDRAFT_65096.
GM2 <=> GM1. GM1 + H2O <=> GM2 + D-Galactose (R06010, EC 3.2.1.23). Catalysed by beta-galactosidase: AURANDRAFT_31836.
GM3 <=> GM2. GM2 + H2O <=> GM3 + N-Acetyl-D-galactosamine (R06004, EC 3.2.1.52). Catalysed by hexosaminidase: AURANDRAFT_22021, NAG1, NAG4, G2, G3, AURANDRAFT_65096.
Pectate <=> D-Galacturonate. Pectate + H2O <=> D-Galacturonate + Pectate (R01982, EC 3.2.1.67). Catalysed by galacturan 1,4-alpha-galacturonidase: AURANDRAFT_36645.
Phosphatidylethanolamine <=> Phosphatidate. Phosphatidylethanolamine + H2O <=> Ethanolamine + Phosphatidate (R02051, EC 3.1.4.4). Catalysed by phospholipase D3/4: AURANDRAFT_59940.
CDP-diacylglycerol <=> Phosphatidylglycerophosphate. CDP-diacylglycerol + sn-Glycerol 3-phosphate <=> CMP + Phosphatidylglycerophosphate (R01801, EC 2.7.8.5). Catalysed by CDP-diacylglycerol---glycerol-3-phosphate 3-phosphatidyltransferase: AURANDRAFT_67103.
D-Glucose 6-phosphate <=> D-Glucose. ATP + D-Glucose <=> ADP + D-Glucose 6-phosphate (R00299, EC 2.7.1.2). Catalysed by glucokinase: AURANDRAFT_60266, AURANDRAFT_69984.
D-Glucose 6-phosphate <=> D-Fructose 6-phosphate (R00771, EC 5.3.1.9). Catalysed by glucose-6-phosphate isomerase: AURANDRAFT_52281, PGI, PGI2.
D-Glucose 6-phosphate <=> 1D-myo-Inositol 3-phosphate (R07324, EC 5.5.1.4). Catalysed by myo-inositol-1-phosphate synthase: AURANDRAFT_28436.
Lactosylceramide <=> Glucosylceramide. Lactosylceramide + H2O <=> Glucosylceramide + D-Galactose (R03355, EC 3.2.1.23). Catalysed by beta-galactosidase: AURANDRAFT_31836.
Lactosylceramide sulfate <=> Gangliotriaosylceramide-II3 sulfate. Gangliotriaosylceramide-II3 sulfate + H2O <=> Lactosylceramide sulfate + N-Acetyl-D-galactosamine (R12963, EC 3.2.1.52). Catalysed by hexosaminidase: AURANDRAFT_22021, NAG1, NAG4, G2, G3, AURANDRAFT_65096.
Lactosylceramide <=> Lactosylceramide sulfate. Lactosylceramide sulfate + H2O <=> Lactosylceramide + Sulfate (R12961, EC 3.1.6.8). Catalysed by arylsulfatase A: AURANDRAFT_1628, AURANDRAFT_22237.
Glutathione <=> Cys-Gly. Glutathione + H2O <=> Cys-Gly + L-Glutamate (R00494, EC 3.4.19.13). Catalysed by gamma-glutamyltranspeptidase / glutathione hydrolase: AURANDRAFT_58975.
Cys-Gly <=> Glycine + L-Cysteine. Cys-Gly + H2O <=> L-Cysteine + Glycine (R00899, EC 3.4.11.1, 3.4.11.2). Catalysed by leucyl aminopeptidase: AURANDRAFT_28164; aminopeptidase N: AURANDRAFT_70490.
Glutathione <=> (5-L-Glutamyl)-L-amino acid. Glutathione + L-Amino acid <=> Cys-Gly + (5-L-Glutamyl)-L-amino acid (R01262, EC 2.3.2.2). Catalysed by gamma-glutamyltranspeptidase / glutathione hydrolase: AURANDRAFT_58975.
